Chlorocyclohexane and chlorobenzene degradation in [Acidaminococcus] sp. CAG:917 (metagenomic species pangenome msp_1286)
Subsystem of Gut microbiome atlas model msp_1286, a genome-scale metabolic model of [Acidaminococcus] sp. CAG:917 (metagenomic species pangenome msp_1286). It holds 4 reactions.
The model file names no subsystems; reactions are grouped by the subsystem or pathway that their identifiers have in BiGG, VMH, KEGG or MetaCyc, so a group may be only a fragment of its pathway.

reaction | equation | compartment | EC | gene rule | PMID
1,3,4,6-Tetrachloro-1,4-cyclohexadiene chlorohydrolase | H2O + 1,3,4,6-Tetrachloro-1,4-cyclohexadiene <-> H+ + Cl- + 2,4,5-Trichloro-2,5-cyclohexadiene-1-ol | cytosol | 3.8.1.5 | - | -
rxn03671 | H2O + 2,4,5-Trichloro-2,5-cyclohexadiene-1-ol <-> H+ + Cl- + 2,5-Dichloro-2,5-cyclohexadiene-1,4-diol | cytosol | 3.8.1.5 | - | -
beta-hexachlorocyclohexane halidohydrolase | H2O + beta-BHC <-> H+ + Cl- + beta-2,3,4,5,6-Pentachlorocyclohexanol | cytosol | 3.8.1.5 | - | -
beta-2,3,4,5,6-Pentachlorocyclohexanol halidohydrolase | H2O + beta-2,3,4,5,6-Pentachlorocyclohexanol <-> H+ + Cl- + beta-2,3,5,6-Tetrachloro-1,4-cyclohexanediol | cytosol | 3.8.1.5 | - | -